Arginine and proline metabolism in an organism or community that the file does not name
Subsystem of Arthrobacter_CORRECTED (javiersolerasanchez/TFG_MicrobialCommunity), a genome-scale metabolic model of an organism or community that the file does not name. It holds 33 reactions and 20 genes.
The model file names no subsystems; reactions are grouped by the subsystem or pathway that their identifiers have in BiGG, VMH, KEGG or MetaCyc, so a group may be only a fragment of its pathway.

1. trans-4-Hydroxy-L-proline:NAD+ oxidoreductase (rxn02359_c0), EC 1.5.-.-
   FAD + trans-4-Hydroxy-L-proline <=> FADH2 + 3-Hydroxy-L-1-pyrroline-5-carboxylate  (cytosol_0)
   Genes: kb|g.684.peg.4670

2. Reaction Added from: gene association: original name:trans-4-Hydroxy-L-proline:NAD+ 5-oxidoreductase added from:Arthrobacter_aurescens_TC1_SEED_model (rxn02356), EC 1.5.1.2
   NAD + trans-4-Hydroxy-L-proline <=> NADH + H+ + 3-Hydroxy-L-1-pyrroline-5-carboxylate  (cytosol_0)

3. Reaction Added from: gene association: original name:trans-4-Hydroxy-L-proline:NADP+ 5-oxidoreductase added from:Arthrobacter_aurescens_TC1_SEED_model (rxn02358), EC 1.5.1.2
   NADP + trans-4-Hydroxy-L-proline <=> NADPH + H+ + 3-Hydroxy-L-1-pyrroline-5-carboxylate  (cytosol_0)

4. Reaction Added from: gene association: original name:L-1-Pyrroline-3-hydroxy-5-carboxylate:NAD+ oxidoreductase added from:Arthrobacter_aurescens_TC1_SEED_model (rxn03071), EC 1.5.1.12
   2 H2O + NAD + 3-Hydroxy-L-1-pyrroline-5-carboxylate <=> NADH + H+ + 4-Hydroxy-L-glutamate  (cytosol_0)

5. Reaction Added from: gene association: original name:L-1-Pyrroline-3-hydroxy-5-carboxylate:NADP+ oxidoreductase added from:Arthrobacter_aurescens_TC1_SEED_model (rxn03072), EC 1.5.1.12
   2 H2O + NADP + 3-Hydroxy-L-1-pyrroline-5-carboxylate <=> NADPH + H+ + 4-Hydroxy-L-glutamate  (cytosol_0)

6. Reaction Added from: gene association: original name:L-erythro-4-Hydroxyglutamate:NAD+ oxidoreductase added from:Arthrobacter_aurescens_TC1_SEED_model (rxn03424), EC 1.5.1.12, 1.5.99.8
   NADH [cytosol_0] + 2 H+ [cytosol_0] + 4-Hydroxy-L-glutamate [cytosol_0] => H2O [cytosol_0] + NAD [cytosol_0] + L-4-Hydroxyglutamatesemialdehyde [cytosol]

7. Reaction Added from: gene association: original name:Spermidine:(acceptor) oxidoreductase added from:Arthrobacter_aurescens_TC1_SEED_model (rxn01401), EC 1.5.3.14, 1.5.99.6
   H2O [cytosol_0] + O2 [cytosol_0] + Spermidine [cytosol_0] => H2O2 [cytosol_0] + 4-Aminobutanal [cytosol_0] + 1,3-Propanediamine [cytosol]

8. Reaction Added from: gene association: original name:Putrescine:oxygen oxidoreductase (deaminating) added from:Arthrobacter_aurescens_TC1_SEED_model (rxn00852), EC 1.4.3.10, 1.4.3.22
   H2O + O2 + Putrescine <=> NH3 + H2O2 + 4-Aminobutanal  (cytosol_0)

9. 4-Aminobutyraldehyde:NAD+ oxidoreductase (rxn01459_c0), EC 1.2.1.3
   H2O + NADP + 4-Aminobutanal => NADPH + 2 H+ + GABA  (cytosol_0)
   Genes: kb|g.684.peg.3996

10. 4-aminobutanal:NAD+ 1-oxidoreductase (rxn01851_c0), EC 1.2.1.-, 1.2.1.19, 1.2.1.3
   H2O + NAD + 4-Aminobutanal => NADH + 2 H+ + GABA  (cytosol_0)
   Genes: kb|g.684.peg.4057 or kb|g.684.peg.3081 or kb|g.684.peg.2421 or kb|g.684.peg.4139

11. Proline dehydrogenase (rxn09188_c0), EC 1.5.99.8
   FAD + L-Proline <=> FADH2 + 1-Pyrroline-5-carboxylate  (cytosol_0)
   Genes: kb|g.684.peg.4670

12. L-Proline:NADP+ 5-oxidoreductase (rxn00931_c0), EC 1.5.1.2
   NADP + L-Proline <=> NADPH + H+ + 1-Pyrroline-5-carboxylate  (cytosol_0)
   Genes: kb|g.684.peg.2377

13. L-glutamate 5-semialdehyde dehydratase (spontaneous) (rxn02374_c0)
   L-Glutamate5-semialdehyde <=> H2O + H+ + 1-Pyrroline-5-carboxylate  (cytosol_0)

14. L-Proline:NAD+ 5-oxidoreductase (rxn00929_c0), EC 1.5.1.2
   NAD + L-Proline <=> NADH + H+ + 1-Pyrroline-5-carboxylate  (cytosol_0)
   Genes: kb|g.684.peg.2377

15. Reaction Added from: gene association: original name:L-Arginine carboxy-lyase added from:Arthrobacter_aurescens_TC1_SEED_model (rxn00405), EC 4.1.1.19
   L-Arginine + H+ <=> CO2 + Agmatine  (cytosol_0)

16. Agmatine amidinohydrolase (rxn00858_c0), EC 3.5.3.11
   H2O + Agmatine => Urea + Putrescine  (cytosol_0)
   Genes: kb|g.684.peg.749 or kb|g.684.peg.3163

17. Reaction Added from: gene association: original name:Urea:carbon-dioxide ligase (ADP-forming) added from:Arthrobacter_aurescens_TC1_SEED_model (rxn00560), EC 6.3.4.6
   ATP + Urea + H2CO3 <=> ADP + Phosphate + H+ + Allophanate  (cytosol_0)

18. Urea-1-carboxylate amidohydrolase (rxn00002_c0), EC 3.5.1.54
   H2O + 3 H+ + Allophanate => 2 CO2 + 2 NH3  (cytosol_0)
   Genes: kb|g.684.peg.319

19. Agmatine iminohydrolase (rxn01029_c0), EC 3.5.3.12
   H2O + Agmatine <=> NH3 + N-Carbamoylputrescine  (cytosol_0)
   Genes: kb|g.684.peg.4631 or kb|g.684.peg.2552

20. Reaction Added from: gene association: original name:Creatinine amidohydrolase added from:Arthrobacter_aurescens_TC1_SEED_model (rxn01374), EC 3.5.2.10
   H2O [cytosol_0] + Creatinine [cytosol] <=> Creatine [cytosol]

21. rxn05126, EC 1.2.1.-
   H2O [cytosol_0] + NAD [cytosol_0] + gamma-glutamyl-gamma-butyraldehyde [cytosol] <=> NADH [cytosol_0] + 2 H+ [cytosol_0] + gamma-Glutamyl-GABA [cytosol]

22. Reaction Added from: gene association: original name:gamma-glutamyl-gamma aminobutyric acid dehydrogenase added from:Arthrobacter_aurescens_TC1_SEED_model (rxn05127), EC 1.2.1.-
   H2O [cytosol_0] + NADP [cytosol_0] + gamma-glutamyl-gamma-butyraldehyde [cytosol] <=> NADPH [cytosol_0] + 2 H+ [cytosol_0] + gamma-Glutamyl-GABA [cytosol]

23. Reaction Added from: gene association: original name:N4-Acetylaminobutanal:NAD+ oxidoreductase added from:Arthrobacter_aurescens_TC1_SEED_model (rxn03423), EC 1.2.1.3
   H2O [cytosol_0] + NAD [cytosol_0] + N4-Acetylaminobutanal [cytosol] <=> NADH [cytosol_0] + 2 H+ [cytosol_0] + 4-Acetamidobutanoate [cytosol]

24. N2-Acetyl-L-ornithine:2-oxoglutarate aminotransferase (rxn01637_c0), EC 2.6.1.11
   2-Oxoglutarate + N-Acetylornithine <=> L-Glutamate + 2-Acetamido-5-oxopentanoate  (cytosol_0)
   Genes: kb|g.684.peg.722

25. L-Glutamate 5-semialdehyde:NAD+ oxidoreductase (rxn00183_c0), EC 1.2.1.88, 1.5.1.12
   H2O + NAD + L-Glutamate5-semialdehyde <=> NADH + L-Glutamate + 2 H+  (cytosol_0)
   Genes: kb|g.684.peg.4670

26. Acetyl-CoA:L-glutamate N-acetyltransferase (rxn00192_c0), EC 2.3.1.1
   Acetyl-CoA + L-Glutamate <=> CoA + H+ + N-Acetyl-L-glutamate  (cytosol_0)
   Genes: kb|g.684.peg.277

27. ATP:N-acetyl-L-glutamate 5-phosphotransferase (rxn01917_c0), EC 2.7.2.8
   ATP + H+ + N-Acetyl-L-glutamate <=> ADP + n-acetylglutamyl-phosphate  (cytosol_0)
   Genes: kb|g.684.peg.75

28. N-Acetyl-L-glutamate-5-semialdehyde:NADP+ 5-oxidoreductase (rxn02465_c0), EC 1.2.1.38
   NADPH + n-acetylglutamyl-phosphate <=> NADP + Phosphate + 2-Acetamido-5-oxopentanoate  (cytosol_0)
   Genes: kb|g.684.peg.610

29. N2-Acetyl-L-ornithine:L-glutamate N-acetyltransferase (rxn01636_c0), EC 2.3.1.35
   L-Glutamate + N-Acetylornithine <=> Ornithine + N-Acetyl-L-glutamate  (cytosol_0)
   Genes: kb|g.684.peg.277

30. Carbamoyl-phosphate:L-ornithine carbamoyltransferase (rxn01019_c0), EC 2.1.3.3
   Ornithine + Carbamoylphosphate <=> Phosphate + 2 H+ + Citrulline  (cytosol_0)
   Genes: kb|g.684.peg.361

31. ATP:L-glutamate 5-phosphotransferase (rxn00179_c0), EC 2.7.2.11
   ATP + L-Glutamate + H+ <=> ADP + L-Glutamyl 5-phosphate  (cytosol_0)
   Genes: kb|g.684.peg.1509

32. L-Glutamate-5-semialdehyde:NADP+ 5-oxidoreductase (phosphorylationg) (rxn02373_c0), EC 1.2.1.41
   NADPH + L-Glutamyl 5-phosphate <=> NADP + Phosphate + L-Glutamate5-semialdehyde  (cytosol_0)
   Genes: kb|g.684.peg.1708

33. 4-Guanidinobutanamide amidohydrolase (rxn02275_c0), EC 3.5.1.4
   H2O + 4-Guanidinobutanamide => NH3 + 4-Guanidinobutanoate  (cytosol_0)
   Genes: kb|g.684.peg.3824

Genes: kb|g.684.peg.4670, kb|g.684.peg.749, kb|g.684.peg.3163, kb|g.684.peg.75, kb|g.684.peg.319, kb|g.684.peg.2377, kb|g.684.peg.277, kb|g.684.peg.4631, kb|g.684.peg.2552, kb|g.684.peg.3996, kb|g.684.peg.1509, kb|g.684.peg.4057, kb|g.684.peg.3081, kb|g.684.peg.2421, kb|g.684.peg.4139, kb|g.684.peg.722, kb|g.684.peg.1708, kb|g.684.peg.610, kb|g.684.peg.3824, kb|g.684.peg.361